Butanoate metabolism in an organism or community that the file does not name
Subsystem of S43_minglc_871_04-11-2021 (andreas-wagner-uzh/community-assembly-2022), a genome-scale metabolic model of an organism or community that the file does not name. It holds 3 reactions.
The model file names no subsystems; reactions are grouped by the subsystem or pathway that their identifiers have in BiGG, VMH, KEGG or MetaCyc, so a group may be only a fragment of its pathway.

- NADH + H+ + ACTN -> NAD + (S,S)-2,3-Butanediol in the cytosol. (S,S)-Butane-2,3-diol:NAD+ oxidoreductase, no gene assigned.
- NAD + (S,S)-2,3-Butanediol <-> NADH + H+ + ACTN in the cytosol. (S,S)-Butane-2,3-diol:NAD+ oxidoreductase, no gene assigned.
- 2-Oxoglutarate + fadh2 -> FAD + 2-Hydroxyglutarate in the cytosol. 2-Hydroxyglutarate:(acceptor) 2-oxidoreductase, no gene assigned.